AGORA2 Escherichia coli KTE148: Cholesterol metabolism
Organism: Escherichia coli KTE148
5 reactions and 6 genes.

reaction | equation | compartment | EC | gene rule | PMID
DMATT: Dimethylallyltranstransferase | Dimethylallyl diphosphate + Isopentenyl diphosphate → Geranyl diphosphate + Diphosphate | cytosol | 2.5.1.1 | unknown gene and WK7_RS07930 and unknown gene and (WK7_RS21985 or WP_000347219.1) | -
GRTT: Geranyltranstransferase | Geranyl diphosphate + Isopentenyl diphosphate → Farnesyl diphosphate + Diphosphate | cytosol | 2.5.1.10 | ((WK7_RS21985 or WP_000347219.1) and unknown genes and WK7_RS07930) or (WK7_RS21985 or WP_000347219.1) | -
FRTT: Farnesyltranstransferase | Farnesyl diphosphate + Isopentenyl diphosphate → 2-trans,6-trans,10-trans-geranylgeranyl diphosphate(3-) + Diphosphate | cytosol | 2.5.1.29 | WK7_RS07930 | -
FT: Farnesyltranstransferase (Trans, Trans, Cis-Geranylgeranyl Diphosphate-Generating) | Farnesyl diphosphate + Isopentenyl diphosphate → Diphosphate + trans,trans,cis-Geranylgeranyl diphosphate | cytosol | 2.5.1.- | WK7_RS22950 | -
SQLE: Squalene epoxidase (nad[c]) | proton + Nicotinamide adenine dinucleotide - reduced + O2 + squalene → (S)-2,3-epoxysqualene + Water + Nicotinamide adenine dinucleotide | cytosol | - | WP_000007273.1 or WP_001340151.1 | -